Cysteine and methionine metabolism in Carnobacterium maltaromaticum
Subsystem of Carnobacterium_maltaromaticum_A35_bc79_testmultiplegenomes (TheMEMOLab/SalmonMicrobialGenomeAtlas_SMGA), a genome-scale metabolic model of Carnobacterium maltaromaticum. It holds 15 reactions and 21 genes.
The model file names no subsystems; reactions are grouped by the subsystem or pathway that their identifiers have in BiGG, VMH, KEGG or MetaCyc, so a group may be only a fragment of its pathway.

- Acetyl-CoA + L-Serine -> CoA + O-Acetyl-L-serine in the cytosol. acetyl CoA L serine O acetyltransferase (EC 2.3.1.30), encoded by Carnobacterium_maltaromaticum_A35_bc79__testmultiplegenomes.RAST.CDS.4103.
- O-Acetyl-L-serine + Hydrogen sulfide -> Acetate + L-Cysteine in the cytosol. O3 acetyl L serine hydrogen sulfide 2 amino 2 carboxyethyltransferase (EC 2.5.1.47, 2.5.1.65), encoded by Carnobacterium_maltaromaticum_A35_bc79__testmultiplegenomes.RAST.CDS.581.
- H2O + L-Cysteine -> H+ + Pyruvate + Ammonium + Hydrogen sulfide in the cytosol. L Cysteine hydrogen sulfide lyase deaminating pyruvate forming (EC 4.1.99.1, 4.4.1.1, 4.4.1.28), encoded by Carnobacterium_maltaromaticum_A35_bc79__testmultiplegenomes.RAST.CDS.82 or Carnobacterium_maltaromaticum_A35_bc79__testmultiplegenomes.RAST.CDS.1293 or Carnobacterium_maltaromaticum_A35_bc79__testmultiplegenomes.RAST.CDS.1294 or Carnobacterium_maltaromaticum_A35_bc79__testmultiplegenomes.RAST.CDS.83 or Carnobacterium_maltaromaticum_A35_bc79__testmultiplegenomes.RAST.CDS.84.
- Hydrogen sulfide + O Acetyl L homoserine -> Acetate + L-Homocysteine in the cytosol. O acetyl L homoserine hydrogen sulfide S 3 amino 3 carboxypropyltransferase (EC 2.5.1.49, 4.2.99.10), encoded by Carnobacterium_maltaromaticum_A35_bc79__testmultiplegenomes.RAST.CDS.609.
- L-Homocysteine + 5mthglu <-> L-Methionine + thglu in the cytosol. 5 Methyltetrahydropteroyltri L glutamate L homocysteine S methyltransferase (EC 2.1.1.14), encoded by Carnobacterium_maltaromaticum_A35_bc79__testmultiplegenomes.RAST.CDS.1298.
- ATP + H2O + L-Methionine -> Phosphate + H+ + Diphosphate + S-Adenosyl-L-methionine in the cytosol. ATP L methionine S adenosyltransferase (EC 2.5.1.6), encoded by Carnobacterium_maltaromaticum_A35_bc79__testmultiplegenomes.RAST.CDS.1259.
- S-Adenosyl-L-methionine + dnacsn -> H+ + S-Adenosyl-L-homocysteine + DNA 5-methylcytosine in the cytosol. S Adenosyl L methionine DNA cytosine 5 methyltransferase (EC 2.1.1.37), encoded by Carnobacterium_maltaromaticum_A35_bc79__testmultiplegenomes.RAST.CDS.81.
- H2O + S-Adenosyl-L-homocysteine <-> Adenine + S-Ribosyl-L-homocysteine in the cytosol. S Adenosyl L homocysteine homocysteinylribohydrolase (EC 3.2.2.9), encoded by Carnobacterium_maltaromaticum_A35_bc79__testmultiplegenomes.RAST.CDS.1456.
- H2O + 5-Methylthioadenosine <-> Adenine + 5-Methylthio-D-ribose in the cytosol. Methylthioadenosine methylthioribohydrolase (EC 3.2.2.16, 3.2.2.9), encoded by Carnobacterium_maltaromaticum_A35_bc79__testmultiplegenomes.RAST.CDS.1456 and Carnobacterium_maltaromaticum_A35_bc79__testmultiplegenomes.RAST.CDS.1456.
- H2O + L-Methionine + Oxidized thioredoxin <-> Reduced thioredoxin + L-Methionine Sulfoxide in the cytosol. L methionine oxidized thioredoxin S oxidoreductase (EC 1.8.4.13, 1.8.4.14), encoded by (Carnobacterium_maltaromaticum_A35_bc79__testmultiplegenomes.RAST.CDS.1899 or Carnobacterium_maltaromaticum_A35_bc79__testmultiplegenomes.RAST.CDS.254 or Carnobacterium_maltaromaticum_A35_bc79__testmultiplegenomes.RAST.CDS.130) or Carnobacterium_maltaromaticum_A35_bc79__testmultiplegenomes.RAST.CDS.1507.
- O Acetyl L homoserine + Reduced thioredoxin + Thiosulfate -> H+ + Acetate + L-Homocysteine + Oxidized thioredoxin + Sulfite in the cytosol. O acetyl L homoserine acetate lyase L homocysteine forming, encoded by Carnobacterium_maltaromaticum_A35_bc79__testmultiplegenomes.RAST.CDS.609.
- Hydrogen sulfide + O-Succinyl-L-homoserine -> L-Homocysteine + Succinate in the cytosol. O4 succinyl L homoserine hydrogen sulfide S 3 amino 3 carboxypropyltransferase (EC 2.5.1.-, 2.5.1.48), encoded by Carnobacterium_maltaromaticum_A35_bc79__testmultiplegenomes.RAST.CDS.609.
- L-Cysteine + O-Succinyl-L-homoserine <-> H+ + L-Cystathionine + Succinate in the cytosol. O Succinyl L homoserine succinate lyase adding cysteine (EC 2.5.1.48, 4.2.99.9), encoded by Carnobacterium_maltaromaticum_A35_bc79__testmultiplegenomes.RAST.CDS.609.
- 2-Oxoglutarate + L-Cysteine <-> L-Glutamate + Mercaptopyruvate in the cytosol. L Cysteine 2 oxoglutarate aminotransferase (EC 2.6.1.1, 2.6.1.3), encoded by Carnobacterium_maltaromaticum_A35_bc79__testmultiplegenomes.RAST.CDS.1860 or Carnobacterium_maltaromaticum_A35_bc79__testmultiplegenomes.RAST.CDS.363 or Carnobacterium_maltaromaticum_A35_bc79__testmultiplegenomes.RAST.CDS.2356 or Carnobacterium_maltaromaticum_A35_bc79__testmultiplegenomes.RAST.CDS.364.
- L-Homoserine + Succinyl-CoA -> CoA + O-Succinyl-L-homoserine in the cytosol. Succinyl CoA L homoserine O succinyltransferase (EC 2.3.1.46), encoded by Carnobacterium_maltaromaticum_A35_bc79__testmultiplegenomes.RAST.CDS.607.

Genes: Carnobacterium_maltaromaticum_A35_bc79__testmultiplegenomes.RAST.CDS.1259, Carnobacterium_maltaromaticum_A35_bc79__testmultiplegenomes.RAST.CDS.1456, Carnobacterium_maltaromaticum_A35_bc79__testmultiplegenomes.RAST.CDS.4103, Carnobacterium_maltaromaticum_A35_bc79__testmultiplegenomes.RAST.CDS.82, Carnobacterium_maltaromaticum_A35_bc79__testmultiplegenomes.RAST.CDS.1293, Carnobacterium_maltaromaticum_A35_bc79__testmultiplegenomes.RAST.CDS.1294, Carnobacterium_maltaromaticum_A35_bc79__testmultiplegenomes.RAST.CDS.83, Carnobacterium_maltaromaticum_A35_bc79__testmultiplegenomes.RAST.CDS.84, Carnobacterium_maltaromaticum_A35_bc79__testmultiplegenomes.RAST.CDS.1860, Carnobacterium_maltaromaticum_A35_bc79__testmultiplegenomes.RAST.CDS.363, Carnobacterium_maltaromaticum_A35_bc79__testmultiplegenomes.RAST.CDS.2356, Carnobacterium_maltaromaticum_A35_bc79__testmultiplegenomes.RAST.CDS.364, Carnobacterium_maltaromaticum_A35_bc79__testmultiplegenomes.RAST.CDS.581, Carnobacterium_maltaromaticum_A35_bc79__testmultiplegenomes.RAST.CDS.609, Carnobacterium_maltaromaticum_A35_bc79__testmultiplegenomes.RAST.CDS.607, Carnobacterium_maltaromaticum_A35_bc79__testmultiplegenomes.RAST.CDS.1298, Carnobacterium_maltaromaticum_A35_bc79__testmultiplegenomes.RAST.CDS.1899, Carnobacterium_maltaromaticum_A35_bc79__testmultiplegenomes.RAST.CDS.254, Carnobacterium_maltaromaticum_A35_bc79__testmultiplegenomes.RAST.CDS.130, Carnobacterium_maltaromaticum_A35_bc79__testmultiplegenomes.RAST.CDS.1507, Carnobacterium_maltaromaticum_A35_bc79__testmultiplegenomes.RAST.CDS.81